paer (cdanielmachado/carveme): Glyoxylate Metabolism
Organism: Pseudomonas aeruginosa PAO1
4 reactions and 4 genes.
The model file names no subsystems; reactions are grouped by the subsystem or pathway that their identifiers have in BiGG, VMH, KEGG or MetaCyc, so a group may be only a fragment of its pathway.

1. Glyoxalate carboligase (GLXCL), EC 4.1.1.47
   2 Glyoxylate + H+ -> 2-Hydroxy-3-oxopropanoate + CO2  (cytosol)
   Genes: gcl or PA4180

2. Glycerate kinase (GLYCK), EC 2.7.1.31
   ATP + (R)-Glycerate -> 3-Phospho-D-glycerate + ADP + H+  (cytosol)
   Genes: PA1052

3. Glycolate dehydrogenase (NAD) (GLYCLTDx), EC 1.1.1.79
   Glyoxylate + H+ + NADH -> Glycolate + NAD+  (cytosol)
   Genes: PA1296

4. Glycolate dehydrogenase (NADP) (GLYCLTDy), EC 1.1.1.79
   Glyoxylate + H+ + NADPH -> Glycolate + NADP+  (cytosol)
   Genes: PA1296